One subsystem of AGORA2 Enterococcus faecium VRE 108, a genome-scale metabolic model of Enterococcus faecium VRE 108, version 2.01: 101 reactions and 6 genes.

- 2-methylpropionyl-ACP,isobutyryl-ACP + proton + Malonyl-[acyl-carrier protein] => 4-methyl-3-oxo-pentanoyl-ACP + acyl carrier protein + Carbon dioxide in the cytosol. 2-methylpropionyl-ACPmalonyl-[acyl-carrier-protein] C-acyltransferase (decarboxylating) (EC 2.3.1.41), encoded by SM5_RS13410 and SM5_RS13430. MetaNetX MNXR47568.
- 4-methyl-3-oxo-pentanoyl-ACP + proton + Nicotinamide adenine dinucleotide phosphate - reduced <=> 4-methyl-3-hydroxy-pentanoyl-ACP + Nicotinamide adenine dinucleotide phosphate in the cytosol. 4-methyl-3-oxo-pentanoyl-ACPNADP+ oxidoreductase (EC 1.1.1.100), encoded by SM5_RS04455 or SM5_RS13415. MetaNetX MNXR27684.
- 3-methylbutanoyl-ACP,isovaleryl-ACP + proton + Malonyl-[acyl-carrier protein] => 5-methyl-3-oxo-hexanoyl-ACP + acyl carrier protein + Carbon dioxide in the cytosol. 3-methylbutanoyl-ACPmalonyl-[acyl-carrier-protein] C-acyltransferase (decarboxylating) (EC 2.3.1.41), encoded by SM5_RS13410 and SM5_RS13430. MetaNetX MNXR47561.
- 5-methyl-3-oxo-hexanoyl-ACP + proton + Nicotinamide adenine dinucleotide phosphate - reduced <=> 5-methyl-3-hydroxy-hexanoyl-ACP + Nicotinamide adenine dinucleotide phosphate in the cytosol. 5-methyl-3-oxo-hexanoyl-ACPNADP+ oxidoreductase (EC 1.1.1.100), encoded by SM5_RS13415 or SM5_RS04455. MetaNetX MNXR27659.
- 5-methyl-3-hydroxy-hexanoyl-ACP => 5-methyl-trans-hex-2-enoyl-ACP + Water in the cytosol. 5-methyl-3-hydroxy-hexanoyl-ACP hydro-lyase (EC 4.2.1.59), no gene assigned. MetaNetX MNXR27660.
- 5-methyl-trans-hex-2-enoyl-ACP + proton + Nicotinamide adenine dinucleotide - reduced => 5-methyl-hexanoyl-ACP + Nicotinamide adenine dinucleotide in the cytosol. 5-methyl-trans-hex-2-enoyl-ACPNAD+ oxidoreductase (A-specific) (EC 1.3.1.9), encoded by SM5_RS11035. MetaNetX MNXR27713.
- 5-methyl-hexanoyl-ACP + proton + Malonyl-[acyl-carrier protein] => 7-methyl-3-oxo-octanoyl-ACP + acyl carrier protein + Carbon dioxide in the cytosol. 5-methyl-hexanoyl-ACPmalonyl-[acyl-carrier-protein] C-acyltransferase (decarboxylating) (EC 2.3.1.41), encoded by SM5_RS13410 and SM5_RS13430. MetaNetX MNXR47562.
- 7-methyl-3-oxo-octanoyl-ACP + proton + Nicotinamide adenine dinucleotide phosphate - reduced <=> 7-methyl-3-hydroxy-octanoyl-ACP + Nicotinamide adenine dinucleotide phosphate in the cytosol. 7-methyl-3-oxo-octanoyl-ACPNADP+ oxidoreductase (EC 1.1.1.100), encoded by SM5_RS13415 or SM5_RS04455. MetaNetX MNXR27663.
- 7-methyl-3-hydroxy-octanoyl-ACP => 7-methyl-trans-oct-2-enoyl-ACP + Water in the cytosol. 7-methyl-3-hydroxy-octanoyl-ACP hydro-lyase (EC 4.2.1.59), no gene assigned. MetaNetX MNXR27664.
- 7-methyl-trans-oct-2-enoyl-ACP + proton + Nicotinamide adenine dinucleotide - reduced => 7-methyl-octanoyl-ACP + Nicotinamide adenine dinucleotide in the cytosol. 7-methyl-trans-oct-2-enoyl-ACPNAD+ oxidoreductase (A-specific) (EC 1.3.1.9), encoded by SM5_RS11035. MetaNetX MNXR27714.
- 7-methyl-octanoyl-ACP + proton + Malonyl-[acyl-carrier protein] => 9-methyl-3-oxo-decanoyl-ACP + acyl carrier protein + Carbon dioxide in the cytosol. 7-methyl-octanoyl-ACPmalonyl-[acyl-carrier-protein] C-acyltransferase (decarboxylating) (EC 2.3.1.41), encoded by SM5_RS13410 and SM5_RS13430. MetaNetX MNXR47563.
- 9-methyl-3-oxo-decanoyl-ACP + proton + Nicotinamide adenine dinucleotide phosphate - reduced <=> 9-methyl-3-hydroxy-decanoyl-ACP + Nicotinamide adenine dinucleotide phosphate in the cytosol. 9-methyl-3-oxo-decanoyl-ACPNADP+ oxidoreductase (EC 1.1.1.100), encoded by SM5_RS04455 or SM5_RS13415. MetaNetX MNXR27667.
- 9-methyl-3-hydroxy-decanoyl-ACP => 9-methyl-trans-dec-2-enoyl-ACP + Water in the cytosol. 9-methyl-3-hydroxy-decanoyl-ACP hydro-lyase (EC 4.2.1.59), no gene assigned. MetaNetX MNXR27668.
- 9-methyl-trans-dec-2-enoyl-ACP + proton + Nicotinamide adenine dinucleotide - reduced => 9-methyl-decanoyl-ACP + Nicotinamide adenine dinucleotide in the cytosol. 9-methyl-trans-dec-2-enoyl-ACPNAD+ oxidoreductase (A-specific) (EC 1.3.1.9), encoded by SM5_RS11035. MetaNetX MNXR27715.
- 9-methyl-decanoyl-ACP + proton + Malonyl-[acyl-carrier protein] => 11-methyl-3-oxo-dodecanoyl-ACP + acyl carrier protein + Carbon dioxide in the cytosol. 9-methyl-decanoyl-ACPmalonyl-[acyl-carrier-protein] C-acyltransferase (decarboxylating) (EC 2.3.1.41), encoded by SM5_RS13430 and SM5_RS13410. MetaNetX MNXR47564.
- 11-methyl-3-oxo-dodecanoyl-ACP + proton + Nicotinamide adenine dinucleotide phosphate - reduced <=> 11-methyl-3-hydroxy-dodecanoyl-ACP + Nicotinamide adenine dinucleotide phosphate in the cytosol. 11-methyl-3-oxo-dodecanoyl-ACPNADP+ oxidoreductase (EC 1.1.1.100), encoded by SM5_RS13415 or SM5_RS04455. MetaNetX MNXR27671.
- 11-methyl-3-hydroxy-dodecanoyl-ACP => 11-methyl-trans-dodec-2-enoyl-ACP + Water in the cytosol. 11-methyl-3-hydroxy-dodecanoyl-ACP hydro-lyase (EC 4.2.1.59), no gene assigned. MetaNetX MNXR27672.
- 11-methyl-trans-dodec-2-enoyl-ACP + proton + Nicotinamide adenine dinucleotide - reduced => 11-methyl-dodecanoyl-ACP + Nicotinamide adenine dinucleotide in the cytosol. 11-methyl-trans-dodec-2-enoyl-ACPNAD+ oxidoreductase (A-specific) (EC 1.3.1.9), encoded by SM5_RS11035. MetaNetX MNXR27716.
- 11-methyl-dodecanoyl-ACP + proton + Malonyl-[acyl-carrier protein] => 13-methyl-3-oxo-tetra-decanoyl-ACP + acyl carrier protein + Carbon dioxide in the cytosol. 11-methyl-dodecanoyl-ACPmalonyl-[acyl-carrier-protein] C-acyltransferase (decarboxylating) (EC 2.3.1.41), encoded by SM5_RS13430 and SM5_RS13410. MetaNetX MNXR47565.
- 13-methyl-3-oxo-tetra-decanoyl-ACP + proton + Nicotinamide adenine dinucleotide phosphate - reduced <=> 13-methyl-3-hydroxy-tetra-decanoyl-ACP + Nicotinamide adenine dinucleotide phosphate in the cytosol. 13-methyl-3-oxo-tetra-decanoyl-ACPNADP+ oxidoreductase (EC 1.1.1.100), encoded by SM5_RS13415 or SM5_RS04455. MetaNetX MNXR27675.
- 13-methyl-3-hydroxy-tetra-decanoyl-ACP => 13-methyl-trans-tetra-dec-2-enoyl-ACP + Water in the cytosol. 13-methyl-3-hydroxy-tetra-decanoyl-ACP hydro-lyase (EC 4.2.1.59), no gene assigned. MetaNetX MNXR27676.
- 13-methyl-trans-tetra-dec-2-enoyl-ACP + proton + Nicotinamide adenine dinucleotide - reduced => 13-methyl-tetra-decanoyl-ACP + Nicotinamide adenine dinucleotide in the cytosol. 13-methyl-trans-tetra-dec-2-enoyl-ACPNAD+ oxidoreductase (A-specific) (EC 1.3.1.9), encoded by SM5_RS11035. MetaNetX MNXR27717.
- 13-methyl-tetra-decanoyl-ACP + proton + Malonyl-[acyl-carrier protein] => 15-methyl-3-oxo-hexa-decanoyl-ACP + acyl carrier protein + Carbon dioxide in the cytosol. 13-methyl-tetra-decanoyl-ACPmalonyl-[acyl-carrier-protein] C-acyltransferase (decarboxylating) (EC 2.3.1.41), encoded by SM5_RS13410 and SM5_RS13430. MetaNetX MNXR47566.
- 15-methyl-3-oxo-hexa-decanoyl-ACP + proton + Nicotinamide adenine dinucleotide phosphate - reduced <=> 15-methyl-3-hydroxy-hexa-decanoyl-ACP + Nicotinamide adenine dinucleotide phosphate in the cytosol. 15-methyl-3-oxo-hexa-decanoyl-ACPNADP+ oxidoreductase (EC 1.1.1.100), encoded by SM5_RS04455 or SM5_RS13415. MetaNetX MNXR27679.
- 15-methyl-3-hydroxy-hexa-decanoyl-ACP => 15-methyl-trans-hexa-dec-2-enoyl-ACP + Water in the cytosol. 15-methyl-3-hydroxy-hexa-decanoyl-ACP hydro-lyase (EC 4.2.1.59), no gene assigned. MetaNetX MNXR27680.
- 15-methyl-trans-hexa-dec-2-enoyl-ACP + proton + Nicotinamide adenine dinucleotide - reduced => 15-methyl-hexa-decanoyl-ACP + Nicotinamide adenine dinucleotide in the cytosol. 15-methyl-trans-hexa-dec-2-enoyl-ACPNAD+ oxidoreductase (A-specific) (EC 1.3.1.9), encoded by SM5_RS11035. MetaNetX MNXR27718.
- 2-methylbutanoyl-ACP,2-methylbutyryl-ACP + proton + Malonyl-[acyl-carrier protein] => 4-methyl-3-oxo-hexanoyl-ACP + acyl carrier protein + Carbon dioxide in the cytosol. 4-methyl-3-oxo-hexanoyl-ACPmalonyl-[acyl-carrier-protein] C-acyltransferase (decarboxylating) (EC 2.3.1.41), encoded by SM5_RS13410 and SM5_RS13430. MetaNetX MNXR47554.
- 4-methyl-3-oxo-hexanoyl-ACP + proton + Nicotinamide adenine dinucleotide phosphate - reduced <=> 4-methyl-3-hydroxy-hexanoyl-ACP + Nicotinamide adenine dinucleotide phosphate in the cytosol. 4-methyl-3-oxo-hexanoyl-ACPNADP+ oxidoreductase (EC 1.1.1.100), encoded by SM5_RS13415 or SM5_RS04455. MetaNetX MNXR27634.
- 4-methyl-3-hydroxy-hexanoyl-ACP => 4-methyl-trans-hex-2-enoyl-ACP + Water in the cytosol. 4-methyl-3-hydroxy-hexanoyl-ACP hydro-lyase (EC 4.2.1.59), no gene assigned. MetaNetX MNXR27635.
- 4-methyl-trans-hex-2-enoyl-ACP + proton + Nicotinamide adenine dinucleotide - reduced => 4-methyl-hexanoyl-ACP + Nicotinamide adenine dinucleotide in the cytosol. 4-methyl-trans-hex-2-enoyl-ACPNAD+ oxidoreductase (A-specific) (EC 1.3.1.9), encoded by SM5_RS11035. MetaNetX MNXR27707.
- 4-methyl-hexanoyl-ACP + proton + Malonyl-[acyl-carrier protein] => 6-methyl-3-oxo-octanoyl-ACP + acyl carrier protein + Carbon dioxide in the cytosol. 4-methyl-hexanoyl-ACPmalonyl-[acyl-carrier-protein] C-acyltransferase (decarboxylating) (EC 2.3.1.41), encoded by SM5_RS13430 and SM5_RS13410. MetaNetX MNXR47555.
- 6-methyl-3-oxo-octanoyl-ACP + proton + Nicotinamide adenine dinucleotide phosphate - reduced <=> 6-methyl-3-hydroxy-octanoyl-ACP + Nicotinamide adenine dinucleotide phosphate in the cytosol. 6-methyl-3-oxo-octanoyl-ACPNADP+ oxidoreductase (EC 1.1.1.100), encoded by SM5_RS04455 or SM5_RS13415. MetaNetX MNXR27638.
- 6-methyl-3-hydroxy-octanoyl-ACP => 6-methyl-trans-oct-2-enoyl-ACP + Water in the cytosol. 6-methyl-3-hydroxy-octanoyl-ACP hydro-lyase (EC 4.2.1.59), no gene assigned. MetaNetX MNXR27639.
- 6-methyl-trans-oct-2-enoyl-ACP + proton + Nicotinamide adenine dinucleotide - reduced => 6-methyl-octanoyl-ACP + Nicotinamide adenine dinucleotide in the cytosol. 6-methyl-trans-oct-2-enoyl-ACPNAD+ oxidoreductase (A-specific) (EC 1.3.1.9), encoded by SM5_RS11035. MetaNetX MNXR27708.
- 6-methyl-octanoyl-ACP + proton + Malonyl-[acyl-carrier protein] => 8-methyl-3-oxo-decanoyl-ACP + acyl carrier protein + Carbon dioxide in the cytosol. 6-methyl-octanoyl-ACPmalonyl-[acyl-carrier-protein] C-acyltransferase (decarboxylating) (EC 2.3.1.41), encoded by SM5_RS13410 and SM5_RS13430. MetaNetX MNXR47556.
- 8-methyl-3-oxo-decanoyl-ACP + proton + Nicotinamide adenine dinucleotide phosphate - reduced <=> 8-methyl-3-hydroxy-decanoyl-ACP + Nicotinamide adenine dinucleotide phosphate in the cytosol. 8-methyl-3-oxo-decanoyl-ACPNADP+ oxidoreductase (EC 1.1.1.100), encoded by SM5_RS13415 or SM5_RS04455. MetaNetX MNXR27642.
- 8-methyl-3-hydroxy-decanoyl-ACP => 8-methyl-trans-dec-2-enoyl-ACP + Water in the cytosol. 8-methyl-3-hydroxy-decanoyl-ACP hydro-lyase (EC 4.2.1.59), no gene assigned. MetaNetX MNXR27643.
- 8-methyl-trans-dec-2-enoyl-ACP + proton + Nicotinamide adenine dinucleotide - reduced => 8-methyl-decanoyl-ACP + Nicotinamide adenine dinucleotide in the cytosol. 8-methyl-trans-dec-2-enoyl-ACPNAD+ oxidoreductase (A-specific) (EC 1.3.1.9), encoded by SM5_RS11035. MetaNetX MNXR27709.
- 8-methyl-decanoyl-ACP + proton + Malonyl-[acyl-carrier protein] => 10-methyl-3-oxo-dodecanoyl-ACP + acyl carrier protein + Carbon dioxide in the cytosol. 8-methyl-decanoyl-ACPmalonyl-[acyl-carrier-protein] C-acyltransferase (decarboxylating) (EC 2.3.1.41), encoded by SM5_RS13410 and SM5_RS13430. MetaNetX MNXR47557.
- 10-methyl-3-oxo-dodecanoyl-ACP + proton + Nicotinamide adenine dinucleotide phosphate - reduced <=> 10-methyl-3-hydroxy-dodecanoyl-ACP + Nicotinamide adenine dinucleotide phosphate in the cytosol. 10-methyl-3-oxo-dodecanoyl-ACPNADP+ oxidoreductase (EC 1.1.1.100), encoded by SM5_RS13415 or SM5_RS04455. MetaNetX MNXR27646.
- 10-methyl-3-hydroxy-dodecanoyl-ACP => 10-methyl-trans-dodec-2-enoyl-ACP + Water in the cytosol. 10-methyl-3-hydroxy-dodecanoyl-ACP hydro-lyase (EC 4.2.1.59), no gene assigned. MetaNetX MNXR27647.
- 10-methyl-trans-dodec-2-enoyl-ACP + proton + Nicotinamide adenine dinucleotide - reduced => 10-methyl-dodecanoyl-ACP + Nicotinamide adenine dinucleotide in the cytosol. 10-methyl-trans-dodec-2-enoyl-ACPNAD+ oxidoreductase (A-specific) (EC 1.3.1.9), encoded by SM5_RS11035. MetaNetX MNXR27710.
- 10-methyl-dodecanoyl-ACP + proton + Malonyl-[acyl-carrier protein] => 12-methyl-3-oxo-tetra-decanoyl-ACP + acyl carrier protein + Carbon dioxide in the cytosol. 10-methyl-dodecanoyl-ACPmalonyl-[acyl-carrier-protein] C-acyltransferase (decarboxylating) (EC 2.3.1.41), encoded by SM5_RS13430 and SM5_RS13410. MetaNetX MNXR47558.
- 12-methyl-3-oxo-tetra-decanoyl-ACP + proton + Nicotinamide adenine dinucleotide phosphate - reduced <=> 12-methyl-3-hydroxy-tetra-decanoyl-ACP + Nicotinamide adenine dinucleotide phosphate in the cytosol. 12-methyl-3-oxo-tetra-decanoyl-ACPNADP+ oxidoreductase (EC 1.1.1.100), encoded by SM5_RS04455 or SM5_RS13415. MetaNetX MNXR27650.
- 12-methyl-3-hydroxy-tetra-decanoyl-ACP => 12-methyl-trans-tetra-dec-2-enoyl-ACP + Water in the cytosol. 12-methyl-3-hydroxy-tetra-decanoyl-ACP hydro-lyase (EC 4.2.1.59), no gene assigned. MetaNetX MNXR27651.
- 12-methyl-trans-tetra-dec-2-enoyl-ACP + proton + Nicotinamide adenine dinucleotide - reduced => 12-methyl-tetra-decanoyl-ACP + Nicotinamide adenine dinucleotide in the cytosol. 12-methyl-trans-tetra-dec-2-enoyl-ACPNAD+ oxidoreductase (A-specific) (EC 1.3.1.9), encoded by SM5_RS11035. MetaNetX MNXR27711.
- 12-methyl-tetra-decanoyl-ACP + proton + Malonyl-[acyl-carrier protein] => 14-methyl-3-oxo-hexa-decanoyl-ACP + acyl carrier protein + Carbon dioxide in the cytosol. 12-methyl-tetra-decanoyl-ACPmalonyl-[acyl-carrier-protein] C-acyltransferase (decarboxylating) (EC 2.3.1.41), encoded by SM5_RS13410 and SM5_RS13430. MetaNetX MNXR47559.
- 14-methyl-3-oxo-hexa-decanoyl-ACP + proton + Nicotinamide adenine dinucleotide phosphate - reduced <=> 14-methyl-3-hydroxy-hexa-decanoyl-ACP + Nicotinamide adenine dinucleotide phosphate in the cytosol. 14-methyl-3-oxo-hexa-decanoyl-ACPNADP+ oxidoreductase (EC 1.1.1.100), encoded by SM5_RS04455 or SM5_RS13415. MetaNetX MNXR27654.
- 14-methyl-3-hydroxy-hexa-decanoyl-ACP => 14-methyl-trans-hexa-dec-2-enoyl-ACP + Water in the cytosol. 14-methyl-3-hydroxy-hexa-decanoyl-ACP hydro-lyase (EC 4.2.1.59), no gene assigned. MetaNetX MNXR27655.
- 14-methyl-trans-hexa-dec-2-enoyl-ACP + proton + Nicotinamide adenine dinucleotide - reduced => 14-methyl-hexa-decanoyl-ACP + Nicotinamide adenine dinucleotide in the cytosol. 14-methyl-trans-hexa-dec-2-enoyl-ACPNAD+ oxidoreductase (A-specific) (EC 1.3.1.9), encoded by SM5_RS11035. MetaNetX MNXR27712.
- proton + Nicotinamide adenine dinucleotide - reduced + trans-Dec-2-enoyl-[acyl-carrier protein] => Decanoyl-ACP (n-C10:0ACP) + Nicotinamide adenine dinucleotide in the cytosol. enoyl-[acyl-carrier-protein] reductase (NADH) (n-C10:0) (EC 1.3.1.9), encoded by SM5_RS11035. MetaNetX MNXR68768.
- Decanoyl-ACP (n-C10:0ACP) + proton + Malonyl-[acyl-carrier protein] => 3-Oxododecanoyl-[acyl-carrier protein] + acyl carrier protein + Carbon dioxide in the cytosol. 3-oxoacyl-[acyl-carrier-protein] synthase (n-C12:0) (EC 2.3.1.41), encoded by SM5_RS13430 and SM5_RS13410. MetaNetX MNXR81381.
- 3-Oxododecanoyl-[acyl-carrier protein] + proton + Nicotinamide adenine dinucleotide phosphate - reduced <=> (R)-3-Hydroxydodecanoyl-[acyl-carrier protein] + Nicotinamide adenine dinucleotide phosphate in the cytosol. 3-oxoacyl-[acyl-carrier-protein] reductase (n-C12:0) (EC 1.1.1.100), encoded by SM5_RS04455 or SM5_RS13415. MetaNetX MNXR68184.
- 10-methyl-trans-undec-2-enoyl-ACP + proton + Nicotinamide adenine dinucleotide - reduced => 10-methyl-undecanoyl-ACP + Nicotinamide adenine dinucleotide in the cytosol. 10-methyl-trans-undec-2-enoyl-ACPNAD+ oxidoreductase (A-specific) (EC 1.3.1.9), encoded by SM5_RS11035. MetaNetX MNXR27722.
- 10-methyl-undecanoyl-ACP + proton + Malonyl-[acyl-carrier protein] => 12-methyl-3-oxo-tridecanoyl-ACP + acyl carrier protein + Carbon dioxide in the cytosol. 10-methyl-undecanoyl-ACPmalonyl-[acyl-carrier-protein] C-acyltransferase (decarboxylating) (EC 2.3.1.41), encoded by SM5_RS13430 and SM5_RS13410. MetaNetX MNXR47572.
- 12-methyl-3-oxo-tridecanoyl-ACP + proton + Nicotinamide adenine dinucleotide phosphate - reduced <=> 12-methyl-3-hydroxy-tridecanoyl-ACP + Nicotinamide adenine dinucleotide phosphate in the cytosol. 12-methyl-3-oxo-tridecanoyl-ACPNADP+ oxidoreductase (EC 1.1.1.100), encoded by SM5_RS04455 or SM5_RS13415. MetaNetX MNXR27700.
- proton + Nicotinamide adenine dinucleotide - reduced + trans-Dodec-2-enoyl-[acyl-carrier protein] => Dodecanoyl-ACP (n-C12:0ACP) + Nicotinamide adenine dinucleotide in the cytosol. enoyl-[acyl-carrier-protein] reductase (NADH) (n-C12:0) (EC 1.3.1.9), encoded by SM5_RS11035. MetaNetX MNXR68770.
- Dodecanoyl-ACP (n-C12:0ACP) + proton + Malonyl-[acyl-carrier protein] => 3-Oxotetradecanoyl-[acyl-carrier protein] + acyl carrier protein + Carbon dioxide in the cytosol. 3-oxoacyl-[acyl-carrier-protein] synthase (n-C14:0) (EC 2.3.1.41), encoded by SM5_RS13430 and SM5_RS13410. MetaNetX MNXR81382.
- 3-Oxotetradecanoyl-[acyl-carrier protein] + proton + Nicotinamide adenine dinucleotide phosphate - reduced <=> (R)-3-Hydroxytetradecanoyl-[acyl-carrier protein] + Nicotinamide adenine dinucleotide phosphate in the cytosol. 3-oxoacyl-[acyl-carrier-protein] reductase (n-C14:0) (EC 1.1.1.100), encoded by SM5_RS13415 or SM5_RS04455. MetaNetX MNXR68185.
- 12-methyl-trans-tridec-2-enoyl-ACP + proton + Nicotinamide adenine dinucleotide - reduced => 12-methyl-tridecanoyl-ACP + Nicotinamide adenine dinucleotide in the cytosol. 12-methyl-trans-tridec-2-enoyl-ACPNAD+ oxidoreductase (A-specific) (EC 1.3.1.9), encoded by SM5_RS11035. MetaNetX MNXR27723.
- 12-methyl-tridecanoyl-ACP + proton + Malonyl-[acyl-carrier protein] => 14-methyl-3-oxo-pentadecanoyl-ACP + acyl carrier protein + Carbon dioxide in the cytosol. 12-methyl-tridecanoyl-ACPmalonyl-[acyl-carrier-protein] C-acyltransferase (decarboxylating) (EC 2.3.1.41), encoded by SM5_RS13410 and SM5_RS13430. MetaNetX MNXR47573.
- 14-methyl-3-oxo-pentadecanoyl-ACP + proton + Nicotinamide adenine dinucleotide phosphate - reduced <=> 14-methyl-3-hydroxy-pentadecanoyl-ACP + Nicotinamide adenine dinucleotide phosphate in the cytosol. 14-methyl-3-oxo-pentadecanoyl-ACPNADP+ oxidoreductase (EC 1.1.1.100), encoded by SM5_RS13415 or SM5_RS04455. MetaNetX MNXR27704.
- proton + Nicotinamide adenine dinucleotide - reduced + trans-Tetradec-2-enoyl-[acyl-carrier protein] => Myristoyl-ACP (n-C14:0ACP) + Nicotinamide adenine dinucleotide in the cytosol. enoyl-[acyl-carrier-protein] reductase (NADH) (n-C14:0) (EC 1.3.1.9), encoded by SM5_RS11035. MetaNetX MNXR68773.
- proton + Malonyl-[acyl-carrier protein] + Myristoyl-ACP (n-C14:0ACP) => 3-Oxohexadecanoyl-[acyl-carrier protein] + acyl carrier protein + Carbon dioxide in the cytosol. 3-oxoacyl-[acyl-carrier-protein] synthase (n-C16:0) (EC 2.3.1.41), encoded by SM5_RS13410 and SM5_RS13430. MetaNetX MNXR81383.
- 3-Oxohexadecanoyl-[acyl-carrier protein] + proton + Nicotinamide adenine dinucleotide phosphate - reduced <=> R-3-hydroxypalmitoyl-[acyl-carrier protein] + Nicotinamide adenine dinucleotide phosphate in the cytosol. 3-oxoacyl-[acyl-carrier-protein] reductase (n-C16:0) (EC 1.1.1.100), encoded by SM5_RS13415 or SM5_RS04455. MetaNetX MNXR68186.
- 14-methyl-trans-pentadec-2-enoyl-ACP + proton + Nicotinamide adenine dinucleotide - reduced => 14-methyl-pentadecanoyl-ACP + Nicotinamide adenine dinucleotide in the cytosol. 14-methyl-trans-pentadec-2-enoyl-ACPNAD+ oxidoreductase (A-specific) (EC 1.3.1.9), encoded by SM5_RS11035. MetaNetX MNXR27724.
- proton + Nicotinamide adenine dinucleotide - reduced + trans-Hexadec-2-enoyl-[acyl-carrier protein] => Nicotinamide adenine dinucleotide + Palmitoyl-ACP (n-C16:0ACP) in the cytosol. enoyl-[acyl-carrier-protein] reductase (NADH) (n-C16:0) (EC 1.3.1.9), encoded by SM5_RS11035. MetaNetX MNXR74372.
- proton + Malonyl-[acyl-carrier protein] + Palmitoyl-ACP (n-C16:0ACP) => 3-Oxooctadecanoyl-[acyl-carrier protein] + acyl carrier protein + Carbon dioxide in the cytosol. 3-oxoacyl-[acyl-carrier-protein] synthase (n-C18:0) (EC 2.3.1.41), encoded by SM5_RS13410 and SM5_RS13430. MetaNetX MNXR79893.
- 3-Oxooctadecanoyl-[acyl-carrier protein] + proton + Nicotinamide adenine dinucleotide phosphate - reduced <=> (R)-3-Hydroxyoctadecanoyl-[acyl-carrier protein] + Nicotinamide adenine dinucleotide phosphate in the cytosol. 3-oxoacyl-[acyl-carrier-protein] reductase (n-C18:0) (EC 1.1.1.100), encoded by SM5_RS04455 or SM5_RS13415. MetaNetX MNXR27735.
- proton + Nicotinamide adenine dinucleotide - reduced + trans-octadec-2-enoyl-[acyl-carrier protein] => Nicotinamide adenine dinucleotide + Octadecanoyl-ACP (n-C18:0ACP) in the cytosol. enoyl-[acyl-carrier-protein] reductase (NADH) (n-C18:0) (EC 1.3.1.9), encoded by SM5_RS11035. MetaNetX MNXR27738.
- But-2-enoyl-[acyl-carrier protein] + proton + Nicotinamide adenine dinucleotide - reduced => Butyryl-ACP (n-C4:0ACP) + Nicotinamide adenine dinucleotide in the cytosol. enoyl-[acyl-carrier-protein] reductase (NADH) (n-C4:0) (EC 1.3.1.9), encoded by SM5_RS11035.
- Butyryl-ACP (n-C4:0ACP) + proton + Malonyl-[acyl-carrier protein] => 3-Oxohexanoyl-[acyl-carrier protein] + acyl carrier protein + Carbon dioxide in the cytosol. 3-oxoacyl-[acyl-carrier-protein] synthase (n-C6:0) (EC 2.3.1.41), encoded by SM5_RS13410 and SM5_RS13430. MetaNetX MNXR81385.
- 3-Oxohexanoyl-[acyl-carrier protein] + proton + Nicotinamide adenine dinucleotide phosphate - reduced <=> (R)-3-Hydroxyhexanoyl-[acyl-carrier protein] + Nicotinamide adenine dinucleotide phosphate in the cytosol. 3-oxoacyl-[acyl-carrier-protein] reductase (n-C6:0) (EC 1.1.1.100), encoded by SM5_RS13415 or SM5_RS04455. MetaNetX MNXR68190.
- 4-methyl-trans-pent-2-enoyl-ACP + proton + Nicotinamide adenine dinucleotide - reduced => 4-methyl-pentanoyl-ACP + Nicotinamide adenine dinucleotide in the cytosol. 4-methyl-trans-pent-2-enoyl-ACPNAD+ oxidoreductase (A-specific) (EC 1.3.1.9), encoded by SM5_RS11035. MetaNetX MNXR27719.
- 4-methyl-pentanoyl-ACP + proton + Malonyl-[acyl-carrier protein] => 6-methyl-3-oxo-heptanoyl-ACP + acyl carrier protein + Carbon dioxide in the cytosol. 4-methyl-pentanoyl-ACPmalonyl-[acyl-carrier-protein] C-acyltransferase (decarboxylating) (EC 2.3.1.41), encoded by SM5_RS13430 and SM5_RS13410. MetaNetX MNXR47569.
- 6-methyl-3-oxo-heptanoyl-ACP + proton + Nicotinamide adenine dinucleotide phosphate - reduced <=> 6-methyl-3-hydroxy-heptanoyl-ACP + Nicotinamide adenine dinucleotide phosphate in the cytosol. 6-methyl-3-oxo-heptanoyl-ACPNADP+ oxidoreductase (EC 1.1.1.100), encoded by SM5_RS04455 or SM5_RS13415. MetaNetX MNXR27688.
- proton + Nicotinamide adenine dinucleotide - reduced + trans-Hex-2-enoyl-[acyl-carrier protein] => Hexanoyl-ACP (n-C6:0ACP) + Nicotinamide adenine dinucleotide in the cytosol. enoyl-[acyl-carrier-protein] reductase (NADH) (n-C6:0) (EC 1.3.1.9), encoded by SM5_RS11035. MetaNetX MNXR68780.
- proton + Hexanoyl-ACP (n-C6:0ACP) + Malonyl-[acyl-carrier protein] => 3-Oxooctanoyl-[acyl-carrier protein] + acyl carrier protein + Carbon dioxide in the cytosol. 3-oxoacyl-[acyl-carrier-protein] synthase (n-C8:0) (EC 2.3.1.41), encoded by SM5_RS13410 and SM5_RS13430. MetaNetX MNXR81386.
- 3-Oxooctanoyl-[acyl-carrier protein] + proton + Nicotinamide adenine dinucleotide phosphate - reduced <=> (R)-3-Hydroxyoctanoyl-[acyl-carrier protein] + Nicotinamide adenine dinucleotide phosphate in the cytosol. 3-oxoacyl-[acyl-carrier-protein] reductase (n-C8:0) (EC 1.1.1.100), encoded by SM5_RS13415 or SM5_RS04455. MetaNetX MNXR68191.
- 6-methyl-trans-hept-2-enoyl-ACP + proton + Nicotinamide adenine dinucleotide - reduced => 6-methyl-heptanoyl-ACP + Nicotinamide adenine dinucleotide in the cytosol. 6-methyl-trans-hept-2-enoyl-ACPNAD+ oxidoreductase (A-specific) (EC 1.3.1.9), encoded by SM5_RS11035. MetaNetX MNXR27720.
- 6-methyl-heptanoyl-ACP + proton + Malonyl-[acyl-carrier protein] => 8-methyl-3-oxo-nonanoyl-ACP + acyl carrier protein + Carbon dioxide in the cytosol. 6-methyl-heptanoyl-ACPmalonyl-[acyl-carrier-protein] C-acyltransferase (decarboxylating) (EC 2.3.1.41), encoded by SM5_RS13430 and SM5_RS13410. MetaNetX MNXR47570.
- 8-methyl-3-oxo-nonanoyl-ACP + proton + Nicotinamide adenine dinucleotide phosphate - reduced <=> 8-methyl-3-hydroxy-nonanoyl-ACP + Nicotinamide adenine dinucleotide phosphate in the cytosol. 8-methyl-3-oxo-nonanoyl-ACPNADP+ oxidoreductase (EC 1.1.1.100), encoded by SM5_RS13415 or SM5_RS04455. MetaNetX MNXR27692.
- proton + Nicotinamide adenine dinucleotide - reduced + trans-Oct-2-enoyl-[acyl-carrier protein] => Nicotinamide adenine dinucleotide + Octanoyl-ACP (n-C8:0ACP) in the cytosol. enoyl-[acyl-carrier-protein] reductase (NADH) (n-C8:0) (EC 1.3.1.9), encoded by SM5_RS11035. MetaNetX MNXR68782.
- proton + Malonyl-[acyl-carrier protein] + Octanoyl-ACP (n-C8:0ACP) => 3-Oxodecanoyl-[acyl-carrier protein] + acyl carrier protein + Carbon dioxide in the cytosol. 3-oxoacyl-[acyl-carrier-protein] synthase (n-C10:0) (EC 2.3.1.41), encoded by SM5_RS13410 and SM5_RS13430. MetaNetX MNXR81380.
- 3-Oxodecanoyl-[acyl-carrier protein] + proton + Nicotinamide adenine dinucleotide phosphate - reduced <=> (R)-3-Hydroxydecanoyl-[acyl-carrier protein] + Nicotinamide adenine dinucleotide phosphate in the cytosol. 3-oxoacyl-[acyl-carrier-protein] reductase (n-C10:0) (EC 1.1.1.100), encoded by SM5_RS04455 or SM5_RS13415. MetaNetX MNXR68183.
- 8-methyl-trans-non-2-enoyl-ACP + proton + Nicotinamide adenine dinucleotide - reduced => 8-methyl-nonanoyl-ACP + Nicotinamide adenine dinucleotide in the cytosol. 8-methyl-trans-non-2-enoyl-ACPNAD+ oxidoreductase (A-specific) (EC 1.3.1.9), encoded by SM5_RS11035. MetaNetX MNXR27721.
- 8-methyl-nonanoyl-ACP + proton + Malonyl-[acyl-carrier protein] => 10-methyl-3-oxo-undecanoyl-ACP + acyl carrier protein + Carbon dioxide in the cytosol. 8-methyl-nonanoyl-ACPmalonyl-[acyl-carrier-protein] C-acyltransferase (decarboxylating) (EC 2.3.1.41), encoded by SM5_RS13410 and SM5_RS13430. MetaNetX MNXR47571.
- 10-methyl-3-oxo-undecanoyl-ACP + proton + Nicotinamide adenine dinucleotide phosphate - reduced <=> 10-methyl-3-hydroxy-undecanoyl-ACP + Nicotinamide adenine dinucleotide phosphate in the cytosol. 10-methyl-3-oxo-undecanoyl-ACPNADP+ oxidoreductase (EC 1.1.1.100), encoded by SM5_RS13415 or SM5_RS04455. MetaNetX MNXR27696.
- ATP + Coenzyme A + tetradecanoate (n-C14:0) => AMP + Diphosphate + Tetradecanoyl-CoA (n-C14:0CoA) in the cytosol. Fatty-Acid- Coenzyme A Ligase (Tetradecanoate) (EC 6.2.1.3), encoded by SM5_RS10525.
- ATP + Coenzyme A + Hexadecanoate (n-C16:0) => AMP + Palmitoyl-CoA (n-C16:0CoA) + Diphosphate in the cytosol. C160 Fatty Acid Activation (EC 6.2.1.3), encoded by SM5_RS10525.
- ATP + Coenzyme A + Hexadecenoate (n-C16:1) <=> AMP + Hexadecenoyl-CoA (n-C16:1CoA) + Diphosphate in the cytosol. Fatty-Acid- Coenzyme A Ligase (Hexadecenoate), encoded by SM5_RS10525. MetaNetX MNXR99156.
- ATP + Coenzyme A + octadecanoate (n-C18:0) => AMP + Diphosphate + Stearoyl-CoA (n-C18:0CoA) in the cytosol. C180 Fatty Acid Activation (EC 6.2.1.3), encoded by SM5_RS10525.
- ATP + Coenzyme A + octadecenoate (n-C18:1) => AMP + Octadecenoyl-CoA (n-C18:1CoA) + Diphosphate in the cytosol. C181 Fatty Acid Activation (EC 6.2.1.3), encoded by SM5_RS10525.
- ATP + Coenzyme A + Fatty acid (Anteiso-C15:0) <=> fa4coa,Anteiso-C15:0 CoA Anteisopentadecanoyl-CoA + AMP + Diphosphate in the cytosol. fatty-acid--CoA ligase (ANTEISO15) (EC 6.2.1.3), encoded by SM5_RS10525. MetaNetX MNXR27602.
- ATP + Coenzyme A + Fatty acid (Anteiso-C17:0) <=> fa12coa,Anteiso-C17:0 CoA Anteisoheptadecanoyl-CoA + AMP + Diphosphate in the cytosol. fatty-acid--CoA ligase (ANTEISO17) (EC 6.2.1.3), encoded by SM5_RS10525. MetaNetX MNXR27605.
- ATP + Coenzyme A + Fatty acid (Iso-C14:0) <=> AMP + fa1coa,Iso-C14:0 CoA Isotetradecanoyl-CoA + Diphosphate in the cytosol. fatty-acid--CoA ligase (ISO14) (EC 6.2.1.3), encoded by SM5_RS10525. MetaNetX MNXR27601.
- ATP + Coenzyme A + Fatty acid (Iso-C15:0) <=> AMP + fa3coa,Iso-C15:0 CoA Isopentadecanoyl-CoA + Diphosphate in the cytosol. fatty-acid--CoA ligase (ISO15) (EC 6.2.1.3), encoded by SM5_RS10525. MetaNetX MNXR27603.
- ATP + Coenzyme A + Fatty acid (iso-C16:0) <=> AMP + fa6coa,Iso-C16:0 CoA Isohexadecanoyl-CoA + Diphosphate in the cytosol. fatty-acid--CoA ligase (ISO16) (EC 6.2.1.3), encoded by SM5_RS10525. MetaNetX MNXR27604.
- ATP + Coenzyme A + Fatty acid (Iso-C17:0) <=> AMP + fa11coa, Iso-C17:0 CoA Isoheptadecanoyl-CoA + Diphosphate in the cytosol. fatty-acid--CoA ligase (ISO17) (EC 6.2.1.3), encoded by SM5_RS10525. MetaNetX MNXR27606.
- Acetyl-ACP + proton + Malonyl-[acyl-carrier protein] => acyl carrier protein + Acetoacetyl-ACP + Carbon dioxide in the cytosol. beta-ketoacyl-ACP synthase (EC 2.3.1.41), encoded by SM5_RS13430 and SM5_RS13410. MetaNetX MNXR83172.
- Acetoacetyl-ACP + proton + Nicotinamide adenine dinucleotide phosphate - reduced <=> (3R)-3-Hydroxyacyl-[acyl-carrier protein] + Nicotinamide adenine dinucleotide phosphate in the cytosol. 3-oxoacyl-[acyl-carrier-protein] reductase (n-C4:0) (EC 1.1.1.100), encoded by SM5_RS13415 or SM5_RS04455. MetaNetX MNXR74285.

Subsystem: Fatty acid synthesis